# Cardiolipin Biosynthesis CL(16:0/16:0/18:2(9Z,11Z)/20:4(5Z,8Z,11Z,14Z)) (SMP0280325)

Organism: Mus musculus
Category: Metabolite Pathway / Metabolic

## Summary
Cardiolipin (CL) is an important component of the inner mitochondrial membrane where it constitutes about 20% of the total lipid composition. It is essential for the optimal function of numerous enzymes that are involved in mitochondrial energy metabolism (Wikipedia). Cardiolipin biosynthesis occurs mainly in the mitochondria, but there also exists an alternative synthesis route for CDP-diacylglycerol that takes place in the endoplasmic reticulum. This second route may supplement this pathway. All membrane-localized enzymes are coloured dark green in the image. First, dihydroxyacetone phosphate (or glycerone phosphate) from glycolysis is used by the cytosolic enzyme glycerol-3-phosphate dehydrogenase [NAD(+)] to synthesize sn-glycerol 3-phosphate. Second, the mitochondrial outer membrane enzyme glycerol-3-phosphate acyltransferase esterifies an acyl-group to the sn-1 position of sn-glycerol 3-phosphate to form 1-acyl-sn-glycerol 3-phosphate (lysophosphatidic acid or LPA). Third, the enzyme 1-acyl-sn-glycerol-3-phosphate acyltransferase converts LPA into phosphatidic acid (PA or 1,2-diacyl-sn-glycerol 3-phosphate) by esterifying an acyl-group to the sn-2 position of the glycerol backbone. PA is then transferred to the inner mitochondrial membrane to continue cardiolipin synthesis. Fourth, magnesium-dependent phosphatidate cytidylyltransferase catalyzes the conversion of PA into CDP-diacylglycerol. Fifth, CDP-diacylglycerol--glycerol-3-phosphate 3-phosphatidyltransferase synthesizes phosphatidylglycerophosphate (PGP). Sixth, phosphatidylglycerophosphatase and protein-tyrosine phosphatase dephosphorylates PGP to form phosphatidylglycerol (PG). Last, cardiolipin synthase catalyzes the synthesis of cardiolipin by transferring a phosphatidyl group from a second CDP-diacylglycerol to PG. It requires a divalent metal cation cofactor.

## Reactions among these elements
1. Dihydroxyacetone phosphate + NADH => Glycerol 3-phosphate + NAD; catalysed by Glycerol-3-phosphate dehydrogenase [NAD(+)], cytoplasmic (Gpd1)
2. LysoPA(16:0/0:0) => PA(16:0/16:0); catalysed by Phosphatidate cytidylyltransferase 2
3. Cytidine triphosphate + PA(16:0/16:0) => Pyrophosphate + CDP-DG(16:0/16:0); catalysed by Phosphatidate cytidylyltransferase 2 (Cds2)
4. CDP-DG(16:0/16:0) => PGP(16:0/16:0); catalysed by CDP-diacylglycerol--glycerol-3-phosphate 3-phosphatidyltransferase, mitochondrial (Pgs1)
5. PGP(16:0/16:0) => PG(16:0/16:0); catalysed by Phosphatidylglycerophosphatase and protein-tyrosine phosphatase 1 (Ptpmt1)
6. PGP(16:0/16:0) + Water => PG(16:0/16:0) + Phosphate; catalysed by Phosphatidylglycerophosphatase and protein-tyrosine phosphatase 1 (Ptpmt1)
7. CDP-DG(16:0/16:0) + Glycerol 3-phosphate => PGP(16:0/16:0) + Cytidine monophosphate; catalysed by CDP-diacylglycerol--glycerol-3-phosphate 3-phosphatidyltransferase, mitochondrial (Pgs1)

## Proteins
Glycerol-3-phosphate dehydrogenase [NAD(+)], cytoplasmic (Gpd1, P13707); Glycerol-3-phosphate dehydrogenase [NAD(+)], cytoplasmic (Gpd1, Q5DTS5); 1-Acyl-sn-glycerol-3-phosphate acyltransferase epsilon (Agpat5, Q9D1E8); 1-acyl-sn-glycerol-3-phosphate acyltransferase epsilon (Agpat5, Q8CGN6); Phosphatidate cytidylyltransferase 2 (Cds2, Q99L43); Phosphatidate cytidylyltransferase 2 (Cds2, Q6NSU1); CDP-diacylglycerol--glycerol-3-phosphate 3-phosphatidyltransferase, mitochondrial (Pgs1, Q8BHF7); CDP-diacylglycerol--glycerol-3-phosphate 3-phosphatidyltransferase, mitochondrial (Pgs1, Q8R4R7); Phosphatidylglycerophosphatase and protein-tyrosine phosphatase 1 (Ptpmt1, Q66GT5); Phosphatidylglycerophosphatase and protein-tyrosine phosphatase 1 (Ptpmt1, Q9D622); Glycerol-3-phosphate acyltransferase; Cardiolipin synthase

## Genes in the diagram
Gpam, Crls1

## Metabolites
CDP-DG(16:0/16:0); Coenzyme A; Cytidine monophosphate; Cytidine triphosphate; Dihydroxyacetone phosphate; Glycerol 3-phosphate; Hydrogen Ion; LysoPA(16:0/0:0); NAD; NADH; PA(16:0/16:0); PG(16:0/16:0); PGP(16:0/16:0); Phosphate; Pyrophosphate; Water

## References
PMID 3027100, PMID 3755721, PMID 3015943, PMID 1721057, PMID 16682971, PMID 16141072